One subsystem of AGORA 1.03 Bacteroides sp. D22, a genome-scale metabolic model of Bacteroides sp. D22: 27 reactions and 13 genes.

- (R)-2,3-Dihydroxy-3-methylbutanoate -> 3-methyl-2-oxobutanoate + H2O in the cytosol. dihydroxy-acid dehydratase (2,3-dihydroxy-3-methylbutanoate) (EC 4.2.1.9), encoded by 585544.3.peg.228.
- 3-Carboxy-3-hydroxy-4-methylpentanoate + CoA + H+ <-> 3-methyl-2-oxobutanoate + Acetyl-CoA + H2O in the cytosol. 3-methyl-2-oxobutanoate synthase, encoded by 585544.3.peg.3829.
- 2-Oxoglutarate + L-valine <-> 3-methyl-2-oxobutanoate + L-glutamate(1-) in the cytosol. Valine Transaminase (EC 2.6.1.42, 2.6.1.6), encoded by 585544.3.peg.639.
- 2-Oxoglutarate + L-isoleucine <-> 3-methyl-2-oxopentanoate + L-glutamate(1-) in the cytosol. Isoleucine Transaminase (EC 2.6.1.42), encoded by 585544.3.peg.639.
- 2-Oxoglutarate + L-leucine <-> 4-methyl-2-oxopentanoate + L-glutamate(1-) in the cytosol. Leucine Transaminase (EC 2.6.1.42, 2.6.1.6, 2.6.1.67), encoded by 585544.3.peg.639.
- Acetyl-CoA + H2O + pyruvate -> (R)-2-Methylmalate + CoA + H+ in the cytosol. citramalate synthase, encoded by 585544.3.peg.3832.
- (R)-2-Methylmalate <-> 2-Methylmaleate + H2O in the cytosol. (R)-2-methylmalate dehydratase, no gene assigned.
- 2-Methylmaleate + H2O <-> D-erythro-3-Methylmalate in the cytosol. 3-isopropylmalate/(R)-2-methylmalate dehydratase, no gene assigned.
- D-erythro-3-Methylmalate + NAD+ -> 2-Oxobutanoate + CO2 + NADH in the cytosol. (2R,3S)-3-methylmalate:NAD+ oxidoreductase, no gene assigned.
- 2-Oxobutanoate + Hydroxy ethyl Thiamin diphosphate <-> (S)-2-Aceto-2-hydroxybutanoate + Thiamine diphosphate in the cytosol. (S)-2-Aceto-2-hydroxybutanoate pyruvate-lyase (carboxylating), encoded by 585544.3.peg.226 and 585544.3.peg.227.
- (S)-2-Aceto-2-hydroxybutanoate <-> (R)-3-Hydroxy-3-methyl-2-oxopentanoate in the cytosol. (S)-2-Aceto-2-hydroxybutanoate isomerase, encoded by 585544.3.peg.224.
- (R)-2,3-Dihydroxy-3-methylpentanoate + NADP+ <-> (R)-3-Hydroxy-3-methyl-2-oxopentanoate + H+ + NADPH in the cytosol. (R)-2,3-Dihydroxy-3-methylpentanoate:NADP+ oxidoreductase, encoded by 585544.3.peg.224.
- (S)-2-Aceto-2-hydroxybutanoate + H+ + NADPH <-> (R)-2,3-Dihydroxy-3-methylpentanoate + NADP+ in the cytosol. ketol-acid reductoisomerase (2-Acetolactate) (EC 1.1.1.86), encoded by 585544.3.peg.224.
- (R)-2,3-Dihydroxy-3-methylpentanoate -> 3-methyl-2-oxopentanoate + H2O in the cytosol. Dihydroxy-acid dehydratase (2,3-dihydroxy-3-methylpentanoate) (EC 4.2.1.9), encoded by 585544.3.peg.228.
- H+ + pyruvate + Thiamine diphosphate -> CO2 + Hydroxy ethyl Thiamin diphosphate in the cytosol. pyruvatethiamin diphosphate acetaldehydetransferase, encoded by 585544.3.peg.226 and 585544.3.peg.227.
- (S)-2-Acetolactate + Thiamine diphosphate <-> Hydroxy ethyl Thiamin diphosphate + pyruvate in the cytosol. 2-Acetolactate pyruvate-lyase (carboxylating) (EC 2.2.1.6), encoded by 585544.3.peg.226 and 585544.3.peg.227.
- S-Acetyldihydrolipoamide + Thiamine diphosphate -> Hydroxy ethyl Thiamin diphosphate + lipoamide in the cytosol. Lipoamide synthase, no gene assigned.
- 3-Carboxy-2-hydroxy-4-methylpentanoate + NAD+ <-> 3-Carboxy-4-methyl-2-oxopentanoate + H+ + NADH in the cytosol. 3-isopropylmalate dehydrogenase (EC 1.1.1.85), encoded by 585544.3.peg.3833.
- 3-Carboxy-4-methyl-2-oxopentanoate + H+ -> 4-methyl-2-oxopentanoate + CO2 in the cytosol. 2-Oxo-4-methyl-3-carboxypentanoate decarboxylation (EC 1.1.1.85), no gene assigned.
- 3-Carboxy-2-hydroxy-4-methylpentanoate <-> 2-Isopropylmaleate + H2O in the cytosol. 3-isopropylmalate dehydratase (EC 4.2.1.33), encoded by 585544.3.peg.3830 and 585544.3.peg.3831.
- 2-Isopropylmaleate + H2O <-> 3-Carboxy-3-hydroxy-4-methylpentanoate in the cytosol. 2-isopropylmalate hydratase (EC 4.2.1.33), encoded by 585544.3.peg.3830 and 585544.3.peg.3831.
- (R)-2,3-Dihydroxy-3-methylbutanoate + NADP+ <-> (S)-2-Acetolactate + H+ + NADPH in the cytosol. ketol-acid reductoisomerase (2,3-dihydroxy-3-methylbutanoate) (EC 1.1.1.383, 1.1.1.86), encoded by 585544.3.peg.224.
- (S)-2-Acetolactate <-> 2-Oxo-3-hydroxyisovalerate in the cytosol. (S)-2-Acetolactate isomerase, encoded by 585544.3.peg.224.
- (R)-2,3-Dihydroxy-3-methylbutanoate + NADP+ <-> 2-Oxo-3-hydroxyisovalerate + H+ + NADPH in the cytosol. ketol-acid reductoisomerase (2,3-dihydroxy-3-methylbutanoate), encoded by 585544.3.peg.224.
- 2 H2O + 3 L-leucine -> CO2 + 2 Isocaproate + Isovalerate, 3-Methylbutanoate + 3 Ammonium in the cytosol. Leucine oxidation by gut bacteria, no gene assigned.
- H+ + (S)-methylmalonyl-CoA(5-) -> CO2 + Propanoyl-CoA in the cytosol. Methylmalonyl Coenzyme A Decarboxylase (EC 4.1.1.41, 4.1.1.9), encoded by 585544.3.peg.1993 or (585544.3.peg.3422 and 585544.3.peg.3425).
- 4 H2O + 5 L-valine -> CO2 + H+ + 6 Isobutyrate, 2-Methylpropanoate + 5 Ammonium in the cytosol. Valine oxidation by gut bacteria, no gene assigned.

Genes: 585544.3.peg.224, 585544.3.peg.3829, 585544.3.peg.226, 585544.3.peg.227, 585544.3.peg.3832, 585544.3.peg.228, 585544.3.peg.639, 585544.3.peg.3833, 585544.3.peg.3830, 585544.3.peg.3831, 585544.3.peg.1993, 585544.3.peg.3422, 585544.3.peg.3425

Subsystem: Valine, leucine, and isoleucine metabolism